1950527.0 (lanl/friendlyNets): ubiquinol-8 biosynthesis (eukaryotic)
Organism: Bacteroidales bacterium UBA3834
3 reactions.
The model file names no subsystems; reactions are grouped by the subsystem or pathway that their identifiers have in BiGG, VMH, KEGG or MetaCyc, so a group may be only a fragment of its pathway.

- NADPH + O2 + H+ + 3-Octaprenyl-4-hydroxybenzoate => 3,4-dihydroxy-5-all-trans-octaprenylbenzoate + H2O + NADP in the cytosol. RXN-9277 (EC 1.14.13.-), no gene assigned.
- S-Adenosyl-L-methionine + 3,4-dihydroxy-5-all-trans-octaprenylbenzoate => S-Adenosyl-homocysteine + H+ + 3-(3,7,11,15,19,23-octamethyltetracosa-2,6,10,14,18,22-hexaenyl) -4-hydroxy-5-methoxy-benzoic acid in the cytosol. 3-octaprenyl-4,5-dihydroxybenzoate methyltransferase (EC 2.1.1.114), no gene assigned.
- 3-(3,7,11,15,19,23-octamethyltetracosa-2,6,10,14,18,22-hexaenyl) -4-hydroxy-5-methoxy-benzoic acid + H+ => CO2 + 2-Octaprenyl-6-methoxyphenol in the cytosol. RXN-9283 (EC 4.1.1.-), no gene assigned.